Cardiolipin Biosynthesis CL(11:0/19:0/i-22:0/i-22:0) (SMP0259869)

Organism: Mus musculus
Category: Metabolite Pathway / Metabolic

Description
Cardiolipin (CL) is an important component of the inner mitochondrial membrane where it constitutes about 20% of the total lipid composition. It is essential for the optimal function of numerous enzymes that are involved in mitochondrial energy metabolism (Wikipedia). Cardiolipin biosynthesis occurs mainly in the mitochondria, but there also exists an alternative synthesis route for CDP-diacylglycerol that takes place in the endoplasmic reticulum. This second route may supplement this pathway. All membrane-localized enzymes are coloured dark green in the image. First, dihydroxyacetone phosphate (or glycerone phosphate) from glycolysis is used by the cytosolic enzyme glycerol-3-phosphate dehydrogenase [NAD(+)] to synthesize sn-glycerol 3-phosphate. Second, the mitochondrial outer membrane enzyme glycerol-3-phosphate acyltransferase esterifies an acyl-group to the sn-1 position of sn-glycerol 3-phosphate to form 1-acyl-sn-glycerol 3-phosphate (lysophosphatidic acid or LPA). Third, the enzyme 1-acyl-sn-glycerol-3-phosphate acyltransferase converts LPA into phosphatidic acid (PA or 1,2-diacyl-sn-glycerol 3-phosphate) by esterifying an acyl-group to the sn-2 position of the glycerol backbone. PA is then transferred to the inner mitochondrial membrane to continue cardiolipin synthesis. Fourth, magnesium-dependent phosphatidate cytidylyltransferase catalyzes the conversion of PA into CDP-diacylglycerol. Fifth, CDP-diacylglycerol--glycerol-3-phosphate 3-phosphatidyltransferase synthesizes phosphatidylglycerophosphate (PGP). Sixth, phosphatidylglycerophosphatase and protein-tyrosine phosphatase dephosphorylates PGP to form phosphatidylglycerol (PG). Last, cardiolipin synthase catalyzes the synthesis of cardiolipin by transferring a phosphatidyl group from a second CDP-diacylglycerol to PG. It requires a divalent metal cation cofactor.

References
PMID 3027100, PMID 3755721, PMID 3015943, PMID 1721057, PMID 16682971, PMID 16141072